One subsystem of SRR9205756.asm1 (Gibbons-Lab/2021_microbiome_course_data), a genome-scale metabolic model of an organism or community that the file does not name: 5 reactions and 5 genes.
The model file names no subsystems; reactions are grouped by the subsystem or pathway that their identifiers have in BiGG, VMH, KEGG or MetaCyc, so a group may be only a fragment of its pathway.

1. Malic enzyme (NAD), EC 1.1.1.38, 1.1.1.39
   L-Malate + NAD+ -> CO2 + NADH + Pyruvate  (cytosol)
   Genes: k141_33_52

2. Malic enzyme (NADP), EC 1.1.1.40
   L-Malate + NADP+ -> CO2 + NADPH + Pyruvate  (cytosol)
   Genes: k141_33_52

3. Inorganic diphosphatase, EC 3.6.1.1
   H2O + Diphosphate -> H+ + 2 Phosphate  (cytosol)
   Genes: k141_61_189 or k141_69_38 or k141_90_75

4. Inorganic triphosphatase, EC 3.6.1.25
   H2O + Inorganic triphosphate -> H+ + Phosphate + Diphosphate  (cytosol)
   Genes: k141_61_189

5. Phosphoenolpyruvate carboxykinase, EC 4.1.1.49
   ATP + Oxaloacetate -> ADP + CO2 + Phosphoenolpyruvate  (cytosol)
   Genes: k141_3_358

Subsystem: Anaplerotic Reactions